alpha-Linolenic acid metabolism - Bacillus sp. BD59S
KEGG pathway babd00592
Organism: Bacillus sp. BD59S (Prokaryotes > Bacteria > Bacilli > Bacillus)
The steps and any description are KEGG's general ones. This genome's genes are matched to them by orthology.
Only part of this genome's gene assignments is listed here.
Class: Metabolism > Lipid metabolism

[Reactions]
* 3-Oxo-OPC8-CoA => OPC6-CoA. OPC6-CoA + Acetyl-CoA <=> CoA + 3-Oxo-OPC8-CoA (R07891, EC 2.3.1.16). Catalysed by acetyl-CoA acyltransferase: EKQ63_26595.
* 3-Oxo-OPC6-CoA => OPC4-CoA. OPC4-CoA + Acetyl-CoA <=> CoA + 3-Oxo-OPC6-CoA (R07895, EC 2.3.1.16). Catalysed by acetyl-CoA acyltransferase: EKQ63_26595.
* 3-Oxo-OPC4-CoA => (+)-7-Isojasmonic acid CoA. (+)-7-Isojasmonic acid CoA + Acetyl-CoA <=> CoA + 3-Oxo-OPC4-CoA (R07899, EC 2.3.1.16). Catalysed by acetyl-CoA acyltransferase: EKQ63_26595.
